One subsystem of 1328.24 (emmamglass/PATHGENN), a genome-scale metabolic model of Streptococcus anginosus: 14 reactions and 11 genes.
The model file names no subsystems; reactions are grouped by the subsystem or pathway that their identifiers have in BiGG, VMH, KEGG or MetaCyc, so a group may be only a fragment of its pathway.
Identifiers like rum:CK1_06990 are KEGG genes, often of other species, which seem to stand in for this genome's matching genes.

reaction | equation | compartment | EC | gene rule | PMID
5-Formyltetrahydrofolate Cyclo-Ligase | 5-Formyltetrahydrofolate + ATP → ADP + Phosphate + 5-10-Methenyltetrahydrofolate | cytosol | 6.3.3.2 | rum:CK1_06990 or lki:LKI_09915 or sans:DK43_09210 | -
Methenyltetrahydrofolate Cyclohydrolase | H+ + 10-Formyltetrahydrofolate ⇌ 5-10-Methenyltetrahydrofolate + H2O | cytosol | 3.5.4.9 | sans:DK43_02995 | -
Methylenetetrahydrofolate Dehydrogenase (Nadp+) | NADPH + 5-10-Methenyltetrahydrofolate ⇌ 5-10-Methylenetetrahydrofolate + NADP | cytosol | 1.5.1.5 | sans:DK43_02995 | -
5-Methyltetrahydrofolate:Nad+ Oxidoreductase | NADH + H+ + 5-10-Methylenetetrahydrofolate ⇌ NAD + 5-Methyltetrahydrofolate | cytosol | 1.5.1.20 | sans:DK43_01655 | -
5,10-methylenetetrahydrofolate reductase (FADH)-(NADP) | NADPH + H+ + 5-10-Methylenetetrahydrofolate ⇌ NADP + 5-Methyltetrahydrofolate | cytosol | 1.5.1.20 | sans:DK43_01655 | -
N2-Formyl-N1-(5-phospho-D-ribosyl)glycinamide formyltransferase | N-Formyl-GAR + 2 H+ + Tetrahydrofolate ⇌ H2O + 5-10-Methenyltetrahydrofolate + GAR | cytosol | 2.1.2.2 | sans:DK43_09920 | -
Formate--Tetrahydrofolate Ligase | Formate + Tetrahydrofolate + ATP ⇌ 10-Formyltetrahydrofolate + ADP + Phosphate | cytosol | 6.3.4.3 | sans:DK43_04630 | -
10-Formyltetrahydrofolate:L-methionyl-tRNA N-formyltransferase | L-Methionyl-tRNA + 10-Formyltetrahydrofolate ⇌ N-Formylmethionyl-tRNA + H+ + Tetrahydrofolate | cytosol | 2.1.2.9 | sans:DK43_08205 or thep:DYI95_004580 or eat:EAT1b_2867 | -
5,6,7,8-Tetrahydrofolate:Nadp+ Oxidoreductase | Folate + 2 NADPH + 2 H+ ⇌ 2 NADP + Tetrahydrofolate | cytosol | 1.5.1.3 | sans:DK43_06265 | -
5,6,7,8-tetrahydrofolate:NADP+ oxidoreductase | NADP + Tetrahydrofolate ⇌ NADPH + H+ + Dihydrofolate | cytosol | 1.5.1.3 | sans:DK43_06265 | -
Dihydrofolate:NAD+ oxidoreductase | NAD + Dihydrofolate ⇌ NADH + H+ + Folate | cytosol | 1.5.1.3 | sans:DK43_06265 | -
5,6,7,8-Tetrahydrofolate:NAD+ oxidoreductase | 2 NAD + Tetrahydrofolate ⇌ 2 NADH + 2 H+ + Folate | cytosol | 1.5.1.3 | sans:DK43_06265 | -
Dihydrofolate:NADP+ oxidoreductase | NADP + Dihydrofolate ⇌ NADPH + H+ + Folate | cytosol | 1.5.1.3 | sans:DK43_06265 | -
5,6,7,8-Tetrahydrofolate:NAD+ oxidoreductase | NADH + H+ + Dihydrofolate ⇌ NAD + Tetrahydrofolate | cytosol | 1.5.1.3 | sans:DK43_06265 | -

Genes: sans:DK43_04630, sans:DK43_08205, thep:DYI95_004580, eat:EAT1b_2867, sans:DK43_02995, rum:CK1_06990, lki:LKI_09915, sans:DK43_09210, sans:DK43_01655, sans:DK43_06265, sans:DK43_09920

Subsystem: One carbon pool by folate